Path2Models BMID000000141785: Pentose and glucuronate interconversions
Organism: Arthrobacter sp. (strain FB24)
20 reactions and 31 genes.
The model assigns no subsystems; reactions are grouped by the KEGG pathway of their KEGG reaction, so a group may be only a fragment of its pathway. Arrows are two-way because the pipeline did not curate directions.

- D-xylulose 5-phosphate(2-) <=> D-ribulose 5-phosphate(2-) in the intracellular. D-Ribulose-5-phosphate 3-epimerase (EC 5.1.3.1), encoded by Arth_1673 or MetaCyc_GHIF_1715_MONOMER.
- H(+) + D-ribulose 5-phosphate(2-) + ADP <=> ATP + D-Ribulose in the intracellular. ATP:D-ribulose 5-phosphotransferase (EC 2.7.1.16, 2.7.1.47), encoded by Arth_0222.
- L-arabinopyranose <=> L-Ribulose in the intracellular. L-Arabinose aldose-ketose-isomerase (EC 5.3.1.4), encoded by Arth_0224.
- H(+) + ADP + L-ribulose 5-phosphate(2-) <=> L-Ribulose + ATP in the intracellular. ATP:L-ribulose 5-phosphotransferase (EC 2.7.1.16), encoded by Arth_0222.
- D-xylulose 5-phosphate(2-) <=> L-ribulose 5-phosphate(2-) in the intracellular. L-ribulose-5-phosphate 4-epimerase (EC 5.1.3.4), encoded by Arth_0223 or MetaCyc_GHIF_229_MONOMER.
- L-xylulose 5-phosphate(2-) <=> L-ribulose 5-phosphate(2-) in the intracellular. L-ribulose-5-phosphate 3-epimerase (EC 5.-.-.-, 5.1.3.1, 5.1.3.22), encoded by MetaCyc_GHIF_3784_MONOMER.
- H(+) + D-xylulose 5-phosphate(2-) + ADP <=> ATP + D-Xylulose in the intracellular. ATP:D-xylulose 5-phosphotransferase (EC 2.7.1.17), encoded by Arth_2431.
- D-xylose <=> D-Xylulose in the intracellular. D-xylose aldose-ketose-isomerase (EC 5.3.1.5), encoded by Arth_2430.
- H(+) + diphosphate(3-) + UDP-D-glucose(2-) <=> H(+) + UTP (3-) + alpha-D-glucose 1-phosphate(2-) in the intracellular. UTP:alpha-D-glucose-1-phosphate uridylyltransferase (EC 2.7.7.9), encoded by Arth_2864 or Arth_3211 or MetaCyc_GHIF_2931_MONOMER or MetaCyc_GHIF_3282_MONOMER.
- D-glucopyranuronate <=> D-fructuronate in the intracellular. D-glucuronate aldose-ketose-isomerase (EC 5.3.1.12), encoded by Arth_0502.
- H(+) + NADH(2-) + D-fructuronate <=> D-mannonate + NAD(+) in the intracellular. D-Mannonate:NAD+ 5-oxidoreductase (EC 1.1.1.57), encoded by Arth_0503.
- H2O + 2-dehydro-3-deoxy-D-gluconate <=> D-mannonate in the intracellular. D-mannonate hydro-lyase (EC 4.2.1.8), no gene assigned.
- H2O + UDP-D-glucose(2-) + 2 NAD(+) <=> 3 H(+) + 2 NADH(2-) + UDP-alpha-D-glucuronate(3-) in the intracellular. UDP-glucose:NAD+ 6-oxidoreductase (EC 1.1.1.22), encoded by Arth_1069 or Arth_3207 or MetaCyc_GHIF_1253_MONOMER or MetaCyc_GHIF_1095_MONOMER or MetaCyc_GHIF_3278_MONOMER.
- H(+) + NADH(2-) + 2,3-diketogulonate <=> 3-dehydro-L-gulonate + NAD(+) in the intracellular. 3-Dehydro-L-gulonate:NAD+ 2-oxidoreductase (EC 1.1.1.130), no gene assigned.
- H(+) + 3-dehydro-L-gulonate 6-phosphate + ADP <=> ATP + 3-dehydro-L-gulonate in the intracellular. ATP:3-dehydro-L-gulonate 6-phosphotransferase (EC 2.7.1.53), encoded by MetaCyc_GHIF_1846_MONOMER.
- D-Tagaturonate <=> alpha-D-galacturonate in the intracellular. D-Galacturonate aldose-ketose-isomerase (EC 5.3.1.12), encoded by Arth_0502.
- ATP + L-Xylulose <=> ADP + L-Xylulose 1-phosphate in the intracellular. ATP:L-xylulose 1-phosphotransferase (EC 2.7.1.5), encoded by Arth_3304.
- H2O + NADP(+) + 2,5-dioxopentanoate <=> 2 H(+) + 2-oxoglutarate + NADPH in the intracellular. 2,5-dioxopentanoate:NADP+ 5-oxidoreductase (EC 1.2.1.-, 1.2.1.26, 1.2.1.3), encoded by Arth_1076 or Arth_1723 or Arth_1856 or Arth_1894 or Arth_2364 or Arth_3088 or Arth_3511 or MetaCyc_GHIF_1798_MONOMER.
- H(+) + 3-dehydro-L-gulonate 6-phosphate <=> L-xylulose 5-phosphate(2-) + CO(2) in the intracellular. 3-dehydro-L-gulonate-6-phosphate carboxy-lyase (EC 4.1.1.85), encoded by MetaCyc_GHIF_3783_MONOMER.
- H2O + 2-dehydro-3-deoxy-D-gluconate <=> D-altronate in the intracellular. D-altronate hydro-lyase (2-dehydro-3-deoxy-D-gluconate-forming) (EC 4.2.1.7), no gene assigned.